blankName (saracardoso/Metabolic_Models): Beta oxidation of phytanic acid (peroxisomal)
Organism: Homo sapiens
21 reactions and 24 genes.

- AMP + phytanoyl-CoA + PPi <-> ATP + CoA + phytanic acid in the cytosol. MAR03480 (EC 6.2.1.24), encoded by SLC27A2. PMID 11356164, 11356164.
- AMP + phytanoyl-CoA + PPi <-> ATP + CoA + phytanic acid in the peroxisome. MAR03482 (EC 6.2.1.24), encoded by SLC27A2. PMID 11356164, 11356164, 10198260.
- AKG + O2 + phytanoyl-CoA -> 2-hydroxyphytanoyl-CoA + CO2 + succinate in the peroxisome. MAR03484 (EC 1.14.11.18), encoded by PHYH. PMID 8954107, 8954107, 16186124, 11555634.
- 2-hydroxyphytanoyl-CoA -> 2(S)-pristanal + formyl-CoA in the peroxisome. MAR03486 (EC 4.1.-.-), encoded by HACL1 or KRTAP11-1. PMID 10468558, 10468558, 9166898.
- 2(S)-pristanal + H2O + NAD+ -> (2R,6S,10S)-pristanate + 2 H+ + NADH in the peroxisome. MAR03488 (EC 1.14.11.18), encoded by PHYH. PMID 9662422, 9662422, 11356164, 11356164. Closed in the default model.
- (2R,6S,10S)-pristanate + ATP + CoA -> (2S)-pristanoyl-CoA + AMP + PPi in the peroxisome. MAR03489 (EC 6.2.1.3), encoded by ACSL4 or ACSBG1 or ACOT2 or ACSL3 or ACSBG2 or SLC27A2 or ACSL1 or ACSL6 or ACOT4 or ACSL5 or MEIKIN. PMID 11356164, 11356164. Closed in the default model.
- (2R)-pristanoyl-CoA <-> (2S)-pristanoyl-CoA in the peroxisome. MAR03491 (EC 5.1.99.4), encoded by AMACR. PMID 11060344, 11060359, 7649182.
- (2S)-pristanoyl-CoA + O2 -> H2O2 + trans-2,3-dehydropristanoyl-CoA in the peroxisome. MAR03498 (EC 1.3.3.6), encoded by ACOX3 or ACOX1. PMID 11356164, 9271077, 11356164, 8387517, 8943006, 15599942.
- H2O + trans-2,3-dehydropristanoyl-CoA -> 3-hydroxypristanoyl-CoA in the peroxisome. MAR03501 (EC 4.2.1.17), encoded by HADHA and EHHADH and ECI1 and ECI2. PMID 11060359, 16385454, 8902629, 9089413.
- 3-hydroxypristanoyl-CoA + NAD+ -> 3-ketopristanoyl-CoA + H+ + NADH in the peroxisome. MAR03503 (EC 1.1.1.35, 1.1.1.211), encoded by ACAA1 and EHHADH and HSD17B4. PMID 11060359, 16385454, 8902629, 9089413.
- 3-ketopristanoyl-CoA + CoA -> 4,8,12-trimethyltridecanoyl-CoA + propanoyl-CoA in the peroxisome. MAR03505 (EC 2.3.1.154), encoded by ACAA1 and MYO5B. PMID 10706581, 16685654.
- 4,8,12-trimethyltridecanoyl-CoA + O2 -> (4R,8R,12R)-trimethyl-(2E)-tridecenoyl-CoA + H2O2 in the peroxisome. MAR03506 (EC 1.3.3.6), encoded by ACOX3 or ACOX1. PMID 11356164, 9271077, 11356164, 9271077, 9469587.
- (4R,8R,12R)-trimethyl-(2E)-tridecenoyl-CoA + H2O -> 3(R)-hydroxy-(4R,8R,12R)-trimethyl-tridecanoyl-CoA in the peroxisome. MAR03508 (EC 4.2.1.17), encoded by HADHA and EHHADH and ECI1 and ECI2. PMID 11060359, 11060359.
- 3(R)-hydroxy-(4R,8R,12R)-trimethyl-tridecanoyl-CoA + NAD+ -> 3-oxo-(4R,8R,12R)-trimethyl-tridecanoyl-CoA + H+ + NADH in the peroxisome. MAR03509 (EC 1.1.1.35, 1.1.1.211), encoded by ACAA1 and EHHADH and HSD17B4. PMID 11060359, 11060359.
- 3-oxo-(4R,8R,12R)-trimethyl-tridecanoyl-CoA + CoA -> (2R,6R,10R)-trimethyl-hendecanoyl-CoA + acetyl-CoA in the peroxisome. MAR03510 (EC 2.3.1.16), encoded by ACAA1 and MYO5B. PMID 11060359, 11060359.
- (2R,6R,10R)-trimethyl-hendecanoyl-CoA -> (2S,6R,10R)-trimethyl-hendecanoyl-CoA in the peroxisome. MAR03511 (EC 5.1.99.4), encoded by AMACR. PMID 11060359, 11060359.
- (2S,6R,10R)-trimethyl-hendecanoyl-CoA + O2 -> (2S,6R,10R)-trimethyl-(2E)-hendecenoyl-CoA + H2O2 in the peroxisome. MAR03512 (EC 1.3.3.6), encoded by ACOX3 or ACOX1. PMID 11356164, 9271077, 11356164, 9271077.
- (2S,6R,10R)-trimethyl-(2E)-hendecenoyl-CoA + H2O -> 3(R)-hydroxy-(2S,6R,10)-trimethyl-hendecanoyl-CoA in the peroxisome. MAR03513 (EC 4.2.1.17), encoded by HADHA and EHHADH and ECI1 and ECI2. PMID 11060359, 11060359.
- 3(R)-hydroxy-(2S,6R,10)-trimethyl-hendecanoyl-CoA + NAD+ -> 3-oxo-(2S,6R,10R)-trimethyl-hendecanoyl-CoA + H+ + NADH in the peroxisome. MAR03514 (EC 1.1.1.35, 1.1.1.211), encoded by ACAA1 and EHHADH and HSD17B4. PMID 11060359, 11060359.
- 3-oxo-(2S,6R,10R)-trimethyl-hendecanoyl-CoA + CoA -> 4(R),8-dimethyl-nonanoyl-CoA + propanoyl-CoA in the peroxisome. MAR03515 (EC 2.3.1.154), encoded by ACAA1 and MYO5B. PMID 11060359, 11060359.
- (2R)-pristanoyl-CoA + AMP + PPi <-> ATP + CoA + pristanic acid in the peroxisome. MAR03493 (EC 6.2.1.-), encoded by SLC27A2. PMID 11356164, 11356164, 10198260.